A KEGG organism pathway
Organism: Wolbachia endosymbiont of Anopheles demeilloni (Prokaryotes > Bacteria > Alphaproteobacteria > Wolbachia)
The steps and any description are KEGG's general ones. This genome's genes are matched to them by orthology.

## Reaction sequence 1
(1) UMP <=> UDP. ATP + UMP <=> ADP + UDP (R00158, EC 2.7.4.22). Catalysed by uridylate kinase: pyrH (JSQ73_005990).
(2) UDP <=> UTP. ATP + UDP <=> ADP + UTP (R00156, EC 2.7.4.6). Catalysed by nucleoside-diphosphate kinase: ndk (JSQ73_003885).
(3) UTP => CTP. ATP + UTP + Ammonia <=> ADP + Orthophosphate + CTP (R00571, EC 6.3.4.2). Catalysed by CTP synthase: JSQ73_005930. Alternatively: ATP + UTP + L-Glutamine + H2O <=> ADP + Orthophosphate + CTP + L-Glutamate (R00573, EC 6.3.4.2). Catalysed by CTP synthase: JSQ73_005930.
(4) CTP <=> CDP. ATP + CDP <=> ADP + CTP (R00570, EC 2.7.4.6). Catalysed by nucleoside-diphosphate kinase: ndk.

## Reaction sequence 2
(1) IMP => N6-(1,2-Dicarboxyethyl)-AMP. GTP + IMP + L-Aspartate <=> GDP + Orthophosphate + N6-(1,2-Dicarboxyethyl)-AMP (R01135, EC 6.3.4.4). Catalysed by adenylosuccinate synthase: JSQ73_000795.
(2) N6-(1,2-Dicarboxyethyl)-AMP => AMP. N6-(1,2-Dicarboxyethyl)-AMP <=> Fumarate + AMP (R01083, EC 4.3.2.2). Catalysed by adenylosuccinate lyase: purB (JSQ73_003560).
(3) AMP => ADP. ATP + AMP <=> 2 ADP (R00127, EC 2.7.4.3). Catalysed by adenylate kinase: JSQ73_001875.
(4) ADP => ATP. ATP + NDP <=> ADP + Nucleoside triphosphate (R00331, EC 2.7.4.6). Catalysed by nucleoside-diphosphate kinase: ndk.

## Reaction sequence 3
(1) Octanoyl-[acp] => [Lipoyl-carrier protein E2]-N6-octanoyl-L-lysine. Octanoyl-[acp] + Lipoyl-carrier protein E2 <=> [Lipoyl-carrier protein E2]-N6-octanoyl-L-lysine + Acyl-carrier protein (R12427, EC 2.3.1.181). Catalysed by lipoyl(octanoyl) transferase: lipB (JSQ73_003525).
(2) [Lipoyl-carrier protein E2]-N6-octanoyl-L-lysine => Enzyme N6-(dihydrolipoyl)lysine. [Lipoyl-carrier protein E2]-N6-octanoyl-L-lysine + [Fe-S] cluster scaffold protein carrying a [4Fe-4S]2+ cluster + 2 S-Adenosyl-L-methionine + 2 Reduced [2Fe-2S] ferredoxin + 8 H+ <=> Enzyme N6-(dihydrolipoyl)lysine + [Fe-S] cluster scaffold protein + 2 Hydrogen sulfide + 4 Fe2+ + 2 L-Methionine + 2 5'-Deoxyadenosine + 2 Oxidized [2Fe-2S] ferredoxin (R12423, EC 2.8.1.8). Catalysed by lipoyl synthase: lipA (JSQ73_006130).
(3) From the substrate of step 1: Octanoyl-[acp] => [Glycine cleavage system H]-N6-octanoyl-L-lysine. Octanoyl-[acp] + Glycine cleavage system H <=> [Glycine cleavage system H]-N6-octanoyl-L-lysine + Acyl-carrier protein (R12428, EC 2.3.1.181). Catalysed by lipoyl(octanoyl) transferase: lipB.
(4) [Glycine cleavage system H]-N6-octanoyl-L-lysine => Dihydrolipoylprotein. [Glycine cleavage system H]-N6-octanoyl-L-lysine + [Fe-S] cluster scaffold protein carrying a [4Fe-4S]2+ cluster + 2 S-Adenosyl-L-methionine + 2 Reduced [2Fe-2S] ferredoxin + 8 H+ <=> Dihydrolipoylprotein + [Fe-S] cluster scaffold protein + 2 Hydrogen sulfide + 4 Fe2+ + 2 L-Methionine + 2 5'-Deoxyadenosine + 2 Oxidized [2Fe-2S] ferredoxin (R12424, EC 2.8.1.8). Catalysed by lipoyl synthase: lipA.

## Reaction sequence 4
(1) L-Glutamate => gamma-L-Glutamyl-L-cysteine. ATP + L-Glutamate + L-Cysteine <=> ADP + Orthophosphate + gamma-L-Glutamyl-L-cysteine (R00894, EC 6.3.2.2). Catalysed by glutamate---cysteine ligase: gshA (JSQ73_003905).
(2) gamma-L-Glutamyl-L-cysteine => Glutathione. ATP + gamma-L-Glutamyl-L-cysteine + Glycine <=> ADP + Orthophosphate + Glutathione (R00497, EC 6.3.2.3). Catalysed by glutathione synthase: gshB (JSQ73_004575).

## Reaction sequence 5 (genes listed for only part of it)
(1) GTP => 2,5-Diamino-6-(5-phospho-D-ribosylamino)pyrimidin-4(3H)-one. GTP + 4 H2O <=> Formate + 2,5-Diamino-6-(5-phospho-D-ribosylamino)pyrimidin-4(3H)-one + 2 Orthophosphate (R00425, EC 3.5.4.25). Catalysed by GTP cyclohydrolase II: JSQ73_006565.
(2) 2,5-Diamino-6-(5-phospho-D-ribosylamino)pyrimidin-4(3H)-one => 5-Amino-6-(5'-phosphoribosylamino)uracil. 2,5-Diamino-6-(5-phospho-D-ribosylamino)pyrimidin-4(3H)-one + H2O <=> 5-Amino-6-(5'-phosphoribosylamino)uracil + Ammonia (R03459, EC 3.5.4.26). Catalysed by diaminohydroxyphosphoribosylaminopyrimidine deaminase / 5-amino-6-(5-phosphoribosylamino)uracil reductase: ribD (JSQ73_004255).
(3) 5-Amino-6-(5'-phosphoribosylamino)uracil => 5-Amino-6-(5'-phospho-D-ribitylamino)uracil. 5-Amino-6-(5'-phospho-D-ribitylamino)uracil + NADP+ <=> 5-Amino-6-(5'-phosphoribosylamino)uracil + NADPH + H+ (R03458, EC 1.1.1.193). Catalysed by diaminohydroxyphosphoribosylaminopyrimidine deaminase / 5-amino-6-(5-phosphoribosylamino)uracil reductase: ribD.
(4) 5-Amino-6-(5'-phospho-D-ribitylamino)uracil => 5-Amino-6-(1-D-ribitylamino)uracil. Reaction R07280. No gene is listed for this step.
(5) New starting compound: D-Ribulose 5-phosphate => L-3,4-Dihydroxybutan-2-one 4-phosphate. D-Ribulose 5-phosphate <=> L-3,4-Dihydroxybutan-2-one 4-phosphate + Formate (R07281, EC 4.1.99.12). Catalysed by 3,4-dihydroxy 2-butanone 4-phosphate synthase: ribB (JSQ73_001830).
(6) 5-Amino-6-(1-D-ribitylamino)uracil + L-3,4-Dihydroxybutan-2-one 4-phosphate => 6,7-Dimethyl-8-(D-ribityl)lumazine. 5-Amino-6-(1-D-ribitylamino)uracil + L-3,4-Dihydroxybutan-2-one 4-phosphate <=> 6,7-Dimethyl-8-(D-ribityl)lumazine + 2 H2O + Orthophosphate (R04457, EC 2.5.1.78). Catalysed by 6,7-dimethyl-8-ribityllumazine synthase: JSQ73_000045.
(7) 6,7-Dimethyl-8-(D-ribityl)lumazine => Riboflavin. 2 6,7-Dimethyl-8-(D-ribityl)lumazine <=> Riboflavin + 5-Amino-6-(1-D-ribitylamino)uracil (R00066, EC 2.5.1.9). Catalysed by riboflavin synthase: JSQ73_005610.
(8) Riboflavin => FMN. ATP + Riboflavin <=> ADP + FMN (R00549, EC 2.7.1.26). Catalysed by riboflavin kinase / FMN adenylyltransferase: ribF (JSQ73_002125).
(9) FMN => FAD. ATP + FMN <=> Diphosphate + FAD (R00161, EC 2.7.7.2). Catalysed by riboflavin kinase / FMN adenylyltransferase: ribF.

## Reaction sequence 6 (genes listed for only part of it)
(1) L-Glutamate => L-Glutamyl-tRNA(Glu). tRNA(Glu) + L-Glutamate + ATP <=> L-Glutamyl-tRNA(Glu) + Diphosphate + AMP (R05578, EC 6.1.1.17). Catalysed by glutamyl-tRNA synthetase: gltX (JSQ73_001045), gltX (JSQ73_003330).
(2) L-Glutamyl-tRNA(Glu) => (S)-4-Amino-5-oxopentanoate. Reaction R04109. No gene is listed for this step.
(3) (S)-4-Amino-5-oxopentanoate => 5-Aminolevulinate. Reaction R02272. No gene is listed for this step.
(4) 5-Aminolevulinate => Porphobilinogen. 2 5-Aminolevulinate <=> Porphobilinogen + 2 H2O (R00036, EC 4.2.1.24). Catalysed by porphobilinogen synthase: hemB (JSQ73_005370).
(5) Porphobilinogen => Hydroxymethylbilane. 4 Porphobilinogen + H2O <=> Hydroxymethylbilane + 4 Ammonia (R00084, EC 2.5.1.61). Catalysed by hydroxymethylbilane synthase: hemC (JSQ73_002005).
(6) Hydroxymethylbilane => Uroporphyrinogen III. Hydroxymethylbilane <=> Uroporphyrinogen III + H2O (R03165, EC 4.2.1.75). Catalysed by uroporphyrinogen-III synthase: JSQ73_005580.
(7) Uroporphyrinogen III => Coproporphyrinogen III. Uroporphyrinogen III <=> Coproporphyrinogen III + 4 CO2 (R03197, EC 4.1.1.37). Catalysed by uroporphyrinogen decarboxylase: hemE (JSQ73_002790).
(8) Coproporphyrinogen III => Protoporphyrinogen IX. Coproporphyrinogen III + Oxygen <=> Protoporphyrinogen IX + 2 CO2 + 2 H2O (R03220, EC 1.3.3.3). Catalysed by coproporphyrinogen III oxidase: hemF (JSQ73_005060).
(9) Protoporphyrinogen IX => Protoporphyrin. Protoporphyrinogen IX + 3 Acceptor <=> Protoporphyrin + 3 Reduced acceptor (R12605, EC 1.3.99.-). Catalysed by protoporphyrinogen IX oxidase: hemJ (JSQ73_000210).
(10) Protoporphyrin => Heme. Protoporphyrin + Fe2+ <=> Heme + 2 H+ (R00310, EC 4.98.1.1). Catalysed by protoporphyrin/coproporphyrin ferrochelatase: hemH (JSQ73_003895).

## Reaction sequence 7 (genes listed for only part of it)
(1) Malonyl-[acyl-carrier protein] => Malonyl-[acp] methyl ester. Reaction R09543. No gene is listed for this step.
(2) Malonyl-[acp] methyl ester => 3-Ketoglutaryl-[acp] methyl ester. Malonyl-[acp] methyl ester + Malonyl-[acyl-carrier protein] <=> 3-Ketoglutaryl-[acp] methyl ester + CO2 + Acyl-carrier protein (R10115, EC 2.3.1.179). Catalysed by 3-oxoacyl-[acyl-carrier-protein] synthase II: fabF (JSQ73_003935).
(3) 3-Ketoglutaryl-[acp] methyl ester => 3-Hydroxyglutaryl-[acp] methyl ester. 3-Ketoglutaryl-[acp] methyl ester + NADPH + H+ <=> 3-Hydroxyglutaryl-[acp] methyl ester + NADP+ (R10116, EC 1.1.1.100). Catalysed by 3-oxoacyl-[acyl-carrier protein] reductase: fabG (JSQ73_001815).
(4) 3-Hydroxyglutaryl-[acp] methyl ester => Enoylglutaryl-[acp] methyl ester. 3-Hydroxyglutaryl-[acp] methyl ester <=> Enoylglutaryl-[acp] methyl ester + H2O (R10117, EC 4.2.1.59). Catalysed by 3-hydroxyacyl-[acyl-carrier-protein] dehydratase: fabZ (JSQ73_004880).
(5) Enoylglutaryl-[acp] methyl ester => Glutaryl-[acp] methyl ester. Enoylglutaryl-[acp] methyl ester + NADPH + H+ <=> Glutaryl-[acp] methyl ester + NADP+ (R10118, EC 1.3.1.10). Catalysed by enoyl-[acyl-carrier protein] reductase I: JSQ73_000300.
(6) Glutaryl-[acp] methyl ester => 3-Ketopimeloyl-[acp] methyl ester. Glutaryl-[acp] methyl ester + Malonyl-[acyl-carrier protein] <=> 3-Ketopimeloyl-[acp] methyl ester + CO2 + Acyl-carrier protein (R10119, EC 2.3.1.179). Catalysed by 3-oxoacyl-[acyl-carrier-protein] synthase II: fabF.
(7) 3-Ketopimeloyl-[acp] methyl ester => 3-Hydroxypimeloyl-[acp] methyl ester. 3-Ketopimeloyl-[acp] methyl ester + NADPH + H+ <=> 3-Hydroxypimeloyl-[acp] methyl ester + NADP+ (R10120, EC 1.1.1.100). Catalysed by 3-oxoacyl-[acyl-carrier protein] reductase: fabG.
(8) 3-Hydroxypimeloyl-[acp] methyl ester => Enoylpimeloyl-[acp] methyl ester. 3-Hydroxypimeloyl-[acp] methyl ester <=> Enoylpimeloyl-[acp] methyl ester + H2O (R10121, EC 4.2.1.59). Catalysed by 3-hydroxyacyl-[acyl-carrier-protein] dehydratase: fabZ.
(9) Enoylpimeloyl-[acp] methyl ester => Pimeloyl-[acyl-carrier protein] methyl ester. Enoylpimeloyl-[acp] methyl ester + NADPH + H+ <=> Pimeloyl-[acyl-carrier protein] methyl ester + NADP+ (R10122, EC 1.3.1.10). Catalysed by enoyl-[acyl-carrier protein] reductase I: JSQ73_000300.
(10) Pimeloyl-[acyl-carrier protein] methyl ester => Pimeloyl-[acyl-carrier protein]. Reaction R09725. No gene is listed for this step.

## Reaction sequence 8 (genes listed for only part of it)
(1) Chorismate <=> 4-Hydroxybenzoate. Reaction R01302. No gene is listed for this step.
(2) 4-Hydroxybenzoate + all-trans-Polyprenyl diphosphate => 4-Hydroxy-3-polyprenylbenzoate. all-trans-Polyprenyl diphosphate + 4-Hydroxybenzoate <=> 4-Hydroxy-3-polyprenylbenzoate + Diphosphate (R05000, EC 2.5.1.39). Catalysed by 4-hydroxybenzoate polyprenyltransferase: ubiA (JSQ73_006055).
(3) 4-Hydroxy-3-polyprenylbenzoate => 2-Polyprenylphenol. 2-Polyprenylphenol + CO2 <=> 4-Hydroxy-3-polyprenylbenzoate (R04985, EC 4.1.1.98). Catalysed by 4-hydroxy-3-polyprenylbenzoate decarboxylase: JSQ73_002195; flavin prenyltransferase: JSQ73_003865.
(4) 2-Polyprenylphenol => 2-Polyprenyl-6-hydroxyphenol. Reaction R08768. No gene is listed for this step.
(5) 2-Polyprenyl-6-hydroxyphenol => 2-Polyprenyl-6-methoxyphenol. 2-Polyprenyl-6-hydroxyphenol + S-Adenosyl-L-methionine <=> 2-Polyprenyl-6-methoxyphenol + S-Adenosyl-L-homocysteine (R08769, EC 2.1.1.222). Catalysed by 2-polyprenyl-6-hydroxyphenyl methylase / 3-demethylubiquinone-9 3-methyltransferase: ubiG (JSQ73_000985).
(6) 2-Polyprenyl-6-methoxyphenol => 2-Methoxy-6-all-trans-polyprenyl-1,4-benzoquinol. 2-Polyprenyl-6-methoxyphenol + Oxygen <=> 2-Methoxy-6-all-trans-polyprenyl-1,4-benzoquinol + H2O (R12658, EC 1.14.13.-). Catalysed by 2-octaprenyl-6-methoxyphenol hydroxylase: ubiH (JSQ73_000720).
(7) 2-Methoxy-6-all-trans-polyprenyl-1,4-benzoquinol => 5-Methoxy-2-methyl-3-(all-trans-polyprenyl)benzene-1,4-diol. S-Adenosyl-L-methionine + 2-Methoxy-6-all-trans-polyprenyl-1,4-benzoquinol <=> S-Adenosyl-L-homocysteine + 5-Methoxy-2-methyl-3-(all-trans-polyprenyl)benzene-1,4-diol (R09737, EC 2.1.1.201). Catalysed by demethylmenaquinone methyltransferase / 2-methoxy-6-polyprenyl-1,4-benzoquinol methylase: ubiE (JSQ73_005870).
(8) 5-Methoxy-2-methyl-3-(all-trans-polyprenyl)benzene-1,4-diol => 3-Demethylubiquinol. 5-Methoxy-2-methyl-3-(all-trans-polyprenyl)benzene-1,4-diol + Reduced acceptor + Oxygen <=> 3-Demethylubiquinol + Acceptor + H2O (R12067, EC 1.14.99.60). Catalysed by 3-demethoxyubiquinol 3-hydroxylase: JSQ73_004475.
(9) 3-Demethylubiquinol => Ubiquinol. S-Adenosyl-L-methionine + 3-Demethylubiquinol <=> S-Adenosyl-L-homocysteine + Ubiquinol (R12657, EC 2.1.1.64). Catalysed by 2-polyprenyl-6-hydroxyphenyl methylase / 3-demethylubiquinone-9 3-methyltransferase: ubiG.

## Reaction sequence 9 (genes listed for only part of it)
(1) GTP => 2,5-Diamino-6-(5-phospho-D-ribosylamino)pyrimidin-4(3H)-one. Reaction R00425 (JSQ73_006565), as in step 1 of reaction sequence 5.
(2) 2,5-Diamino-6-(5-phospho-D-ribosylamino)pyrimidin-4(3H)-one => Dihydroneopterin phosphate. Reaction R11072. No gene is listed for this step.
(3) Dihydroneopterin phosphate => 7,8-Dihydroneopterin. Reaction R04621. No gene is listed for this step.
(4) 7,8-Dihydroneopterin => 6-(Hydroxymethyl)-7,8-dihydropterin. 7,8-Dihydroneopterin <=> Glycolaldehyde + 6-(Hydroxymethyl)-7,8-dihydropterin (R03504, EC 4.1.2.25). Catalysed by 7,8-dihydroneopterin aldolase/epimerase/oxygenase: JSQ73_003625.
(5) 6-(Hydroxymethyl)-7,8-dihydropterin => 6-Hydroxymethyl-7,8-dihydropterin diphosphate. ATP + 6-(Hydroxymethyl)-7,8-dihydropterin <=> AMP + 6-Hydroxymethyl-7,8-dihydropterin diphosphate (R03503, EC 2.7.6.3). Catalysed by 2-amino-4-hydroxy-6-hydroxymethyldihydropteridine diphosphokinase / dihydropteroate synthase: folP (JSQ73_003620).
(6) From the product of step 4: 6-(Hydroxymethyl)-7,8-dihydropterin => Dihydropteroate. 6-(Hydroxymethyl)-7,8-dihydropterin + 4-Aminobenzoate <=> Dihydropteroate + H2O (R03066, EC 2.5.1.15). Catalysed by 2-amino-4-hydroxy-6-hydroxymethyldihydropteridine diphosphokinase / dihydropteroate synthase: folP.
(7) From the product of step 5: 6-Hydroxymethyl-7,8-dihydropterin diphosphate => Dihydropteroate. 6-Hydroxymethyl-7,8-dihydropterin diphosphate + 4-Aminobenzoate <=> Diphosphate + Dihydropteroate (R03067, EC 2.5.1.15). Catalysed by 2-amino-4-hydroxy-6-hydroxymethyldihydropteridine diphosphokinase / dihydropteroate synthase: folP.
(8) Dihydropteroate => Dihydrofolate. ATP + Dihydropteroate + L-Glutamate <=> ADP + Orthophosphate + Dihydrofolate (R02237, EC 6.3.2.12, 6.3.2.17). Catalysed by dihydrofolate synthase / folylpolyglutamate synthase: JSQ73_004340.
(9) Dihydrofolate <=> Tetrahydrofolate. Tetrahydrofolate + NAD+ <=> Dihydrofolate + NADH + H+ (R00936, EC 1.5.1.3). Catalysed by dihydrofolate reductase: JSQ73_003615. Alternatively: Tetrahydrofolate + NADP+ <=> Dihydrofolate + NADPH + H+ (R00939, EC 1.5.1.3). Catalysed by dihydrofolate reductase: JSQ73_003615.

## Reaction sequence 10
(1) L-Glutamine => Carbamoyl phosphate. 2 ATP + L-Glutamine + HCO3- + H2O <=> 2 ADP + Orthophosphate + L-Glutamate + Carbamoyl phosphate (R00575, EC 6.3.5.5). Catalysed by carbamoyl-phosphate synthase large subunit: carB (JSQ73_004505); carbamoyl-phosphate synthase small subunit: carA (JSQ73_005770).
(2) Carbamoyl phosphate => N-Carbamoyl-L-aspartate. Carbamoyl phosphate + L-Aspartate <=> Orthophosphate + N-Carbamoyl-L-aspartate (R01397, EC 2.1.3.2). Catalysed by aspartate carbamoyltransferase catalytic subunit: JSQ73_002345.
(3) N-Carbamoyl-L-aspartate => (S)-Dihydroorotate. (S)-Dihydroorotate + H2O <=> N-Carbamoyl-L-aspartate (R01993, EC 3.5.2.3). Catalysed by dihydroorotase: JSQ73_001230.
(4) (S)-Dihydroorotate => Orotate. (S)-Dihydroorotate + Quinone <=> Orotate + Hydroquinone (R01868, EC 1.3.5.2). Catalysed by dihydroorotate dehydrogenase: JSQ73_005300.
(5) Orotate + 5-Phospho-alpha-D-ribose 1-diphosphate => Orotidine 5'-phosphate. Orotidine 5'-phosphate + Diphosphate <=> Orotate + 5-Phospho-alpha-D-ribose 1-diphosphate (R01870, EC 2.4.2.10). Catalysed by orotate phosphoribosyltransferase: pyrE (JSQ73_001990).
(6) Orotidine 5'-phosphate => UMP. Orotidine 5'-phosphate <=> UMP + CO2 (R00965, EC 4.1.1.23). Catalysed by orotidine-5'-phosphate decarboxylase: pyrF (JSQ73_000145).

## Reaction sequence 11 (genes listed for only part of it)
(1) Tetrahydrofolate => 5,10-Methylenetetrahydrofolate. 5,10-Methylenetetrahydrofolate + Glycine + H2O <=> Tetrahydrofolate + L-Serine (R00945, EC 2.1.2.1). Catalysed by glycine hydroxymethyltransferase: JSQ73_002690.
(2) 5,10-Methylenetetrahydrofolate <=> 5,10-Methenyltetrahydrofolate. 5,10-Methylenetetrahydrofolate + NADP+ <=> 5,10-Methenyltetrahydrofolate + NADPH (R01220, EC 1.5.1.5). Catalysed by methylenetetrahydrofolate dehydrogenase (NADP+) / methenyltetrahydrofolate cyclohydrolase: folD (JSQ73_003860).
(3) 5,10-Methenyltetrahydrofolate <=> 10-Formyltetrahydrofolate. 5,10-Methenyltetrahydrofolate + H2O <=> 10-Formyltetrahydrofolate + H+ (R01655, EC 3.5.4.9). Catalysed by methylenetetrahydrofolate dehydrogenase (NADP+) / methenyltetrahydrofolate cyclohydrolase: folD.
(4) 10-Formyltetrahydrofolate => Tetrahydrofolate. Reaction R00943. No gene is listed for this step.

## Further reactions
Demethylmenaquinol => Menaquinol. Demethylmenaquinol + S-Adenosyl-L-methionine <=> Menaquinol + S-Adenosyl-L-homocysteine (R09736, EC 2.1.1.163). Catalysed by demethylmenaquinone methyltransferase / 2-methoxy-6-polyprenyl-1,4-benzoquinol methylase: ubiE.
Coproporphyrin III => Fe-coproporphyrin III. Fe-coproporphyrin III + 2 H+ <=> Coproporphyrin III + Fe2+ (R11329, EC 4.99.1.9). Catalysed by protoporphyrin/coproporphyrin ferrochelatase: hemH.
Glycine => 5-Aminolevulinate. Succinyl-CoA + Glycine <=> 5-Aminolevulinate + CoA + CO2 (R00830, EC 2.3.1.37). Catalysed by 5-aminolevulinate synthase: hemA (JSQ73_004035).
UDP-glucose => UDP-glucuronate. UDP-glucose + H2O + 2 NAD+ <=> UDP-glucuronate + 2 NADH + 2 H+ (R00286, EC 1.1.1.22). Catalysed by UDPglucose 6-dehydrogenase: JSQ73_002525.
3-Amino-2-oxopropyl phosphate => Pyridoxine phosphate. 3-Amino-2-oxopropyl phosphate + 1-Deoxy-D-xylulose 5-phosphate <=> Pyridoxine phosphate + Orthophosphate + 2 H2O (R05838, EC 2.6.99.2). Catalysed by pyridoxine 5-phosphate synthase: JSQ73_003320.
Pyridoxine phosphate => Pyridoxal phosphate. Pyridoxine phosphate + Oxygen <=> Hydrogen peroxide + Pyridoxal phosphate (R00278, EC 1.4.3.5). Catalysed by pyridoxamine 5'-phosphate oxidase: pdxH (JSQ73_004665).
Pantetheine 4'-phosphate => Dephospho-CoA. ATP + Pantetheine 4'-phosphate <=> Diphosphate + Dephospho-CoA (R03035, EC 2.7.7.3). Catalysed by pantetheine-phosphate adenylyltransferase: coaD (JSQ73_000705).
Thiamine => Thiamin diphosphate. ATP + Thiamine <=> AMP + Thiamin diphosphate (R00619, EC 2.7.6.2). Catalysed by thiamine pyrophosphokinase: JSQ73_005850.
Dephospho-CoA => CoA. ATP + Dephospho-CoA <=> ADP + CoA (R00130, EC 2.7.1.24). Catalysed by dephospho-CoA kinase: coaE (JSQ73_001240).
Heme => Heme O. Heme + H2O + trans,trans-Farnesyl diphosphate <=> Heme O + Diphosphate (R07411, EC 2.5.1.141). Catalysed by heme o synthase: JSQ73_000230.
Heme O => Heme A. Heme O + H2O + 2 Acceptor <=> Heme A + 2 Reduced acceptor (R07412, EC 1.17.99.9). Catalysed by heme a synthase: JSQ73_003345.
NAD+ => NADP+. ATP + NAD+ <=> ADP + NADP+ (R00104, EC 2.7.1.23). Catalysed by NAD+ kinase: JSQ73_002360.
Dihydrofolate <=> Folate. Dihydrofolate + NAD+ <=> Folate + NADH + H+ (R02235, EC 1.5.1.3). Catalysed by dihydrofolate reductase: JSQ73_003615.
Folate => Tetrahydrofolate. Tetrahydrofolate + 2 NAD+ <=> Folate + 2 NADH + 2 H+ (R00937, EC 1.5.1.3). Catalysed by dihydrofolate reductase: JSQ73_003615.
Tetrahydrofolate <=> THF-L-glutamate. ATP + Tetrahydrofolate + L-Glutamate <=> ADP + Orthophosphate + THF-L-glutamate (R00942, EC 6.3.2.17). Catalysed by dihydrofolate synthase / folylpolyglutamate synthase: JSQ73_004340.
Folate => Tetrahydrofolate. Tetrahydrofolate + 2 NADP+ <=> Folate + 2 NADPH + 2 H+ (R00940, EC 1.5.1.3). Catalysed by dihydrofolate reductase: JSQ73_003615.
Dihydrofolate <=> Folate. Dihydrofolate + NADP+ <=> Folate + NADPH + H+ (R02236, EC 1.5.1.3). Catalysed by dihydrofolate reductase: JSQ73_003615.
Thiamine => 5-(2-Hydroxyethyl)-4-methylthiazole + 4-Amino-5-hydroxymethyl-2-methylpyrimidine. Thiamine + H2O <=> 4-Amino-5-hydroxymethyl-2-methylpyrimidine + 5-(2-Hydroxyethyl)-4-methylthiazole + H+ (R02133, EC 3.5.99.2). Catalysed by thiaminase (transcriptional activator TenA): JSQ73_005670.
Enzyme N6-(dihydrolipoyl)lysine <=> Enzyme N6-(lipoyl)lysine. Enzyme N6-(dihydrolipoyl)lysine + NAD+ <=> Enzyme N6-(lipoyl)lysine + NADH + H+ (R07618, EC 1.8.1.4). Catalysed by dihydrolipoyl dehydrogenase: lpdA (JSQ73_000190), lpdA (JSQ73_004590).
L-Methionine => S-Adenosyl-L-methionine. Orthophosphate + Diphosphate + S-Adenosyl-L-methionine <=> ATP + L-Methionine + H2O (R00177, EC 2.5.1.6). Catalysed by S-adenosylmethionine synthetase: metK (JSQ73_005665).
L-Cysteine => [Enzyme]-S-sulfanylcysteine. [Enzyme]-cysteine + L-Cysteine <=> [Enzyme]-S-sulfanylcysteine + L-Alanine (R07460, EC 2.8.1.7). Catalysed by cysteine desulfurase: JSQ73_000650, JSQ73_004230.
7,8-Dihydrobiopterin => Tetrahydrobiopterin. Tetrahydrobiopterin + NADP+ <=> 7,8-Dihydrobiopterin + NADPH + H+ (R11765, EC 1.5.1.3). Catalysed by dihydrofolate reductase: JSQ73_003615.
THF-polyglutamate <=> THF-polyglutamate. ATP + THF-polyglutamate(n) + L-Glutamate <=> ADP + Orthophosphate + THF-polyglutamate(n+1) (R04241, EC 6.3.2.17). Catalysed by dihydrofolate synthase / folylpolyglutamate synthase: JSQ73_004340.

The pathway described above: Biosynthesis of cofactors - Wolbachia endosymbiont of Anopheles demeilloni
KEGG pathway wep01240
Class: Pathway map

## Modules complete in this genome
Adenine ribonucleotide biosynthesis, IMP => ADP,ATP (M00049)
Pyrimidine ribonucleotide biosynthesis, UMP => UDP/UTP,CDP/CTP (M00052)
Glutathione biosynthesis, glutamate => glutathione (M00118)
Lipoic acid biosynthesis, plants and bacteria, octanoyl-ACP => dihydrolipoyl-E2/H (M00881)
